Pathway: Metabolic pathways - Zymomonas mobilis subsp. mobilis ATCC 29191 (part 1 of 5)
KEGG pathway zmb01100
Organism: Zymomonas mobilis subsp. mobilis ATCC 29191 (Prokaryotes > Bacteria > Alphaproteobacteria > Zymomonas)
Derived from the reference map by orthology, which does not show that the pathway is active here.
Class: Pathway map

## Fatty acid biosynthesis, elongation (module M00083, complete in this genome)
(1) Acetyl-[acyl-carrier protein] + Malonyl-[acyl-carrier protein] <=> Acetoacetyl-[acp]. Acetyl-[acyl-carrier protein] + Malonyl-[acyl-carrier protein] <=> Acetoacetyl-[acp] + CO2 + Acyl-carrier protein (R04355, EC 2.3.1.179). Catalysed by 3-oxoacyl-[acyl-carrier-protein] synthase II: ZZ6_0067.
(2) Acetoacetyl-[acp] <=> (3R)-3-Hydroxybutanoyl-[acyl-carrier protein]. (3R)-3-Hydroxybutanoyl-[acyl-carrier protein] + NADP+ <=> Acetoacetyl-[acp] + NADPH + H+ (R04533, EC 1.1.1.100). Catalysed by 3-oxoacyl-[acyl-carrier protein] reductase: ZZ6_0112.
(3) (3R)-3-Hydroxybutanoyl-[acyl-carrier protein] <=> But-2-enoyl-[acyl-carrier protein]. (3R)-3-Hydroxybutanoyl-[acyl-carrier protein] <=> But-2-enoyl-[acyl-carrier protein] + H2O (R04428, EC 4.2.1.59). Catalysed by 3-hydroxyacyl-[acyl-carrier-protein] dehydratase: ZZ6_0182.
(4) But-2-enoyl-[acyl-carrier protein] <=> Butyryl-[acp]. Butyryl-[acp] + NAD+ <=> But-2-enoyl-[acyl-carrier protein] + NADH + H+ (R04429, EC 1.3.1.9). Catalysed by enoyl-[acyl-carrier protein] reductase I: ZZ6_1425; enoyl-[acyl-carrier protein] reductase II: ZZ6_1463. Alternatively: Butyryl-[acp] + NADP+ <=> But-2-enoyl-[acyl-carrier protein] + NADPH + H+ (R04430, EC 1.3.1.10). Catalysed by enoyl-[acyl-carrier protein] reductase I: ZZ6_1425.
(5) Butyryl-[acp] + Malonyl-[acyl-carrier protein] <=> 3-Oxohexanoyl-[acp]. Butyryl-[acp] + Malonyl-[acyl-carrier protein] <=> 3-Oxohexanoyl-[acp] + CO2 + Acyl-carrier protein (R04952, EC 2.3.1.179). Catalysed by 3-oxoacyl-[acyl-carrier-protein] synthase II: ZZ6_0067.
(6) 3-Oxohexanoyl-[acp] <=> (3R)-3-Hydroxyhexanoyl-[acyl-carrier protein]. (3R)-3-Hydroxyhexanoyl-[acyl-carrier protein] + NADP+ <=> 3-Oxohexanoyl-[acp] + NADPH + H+ (R04953, EC 1.1.1.100). Catalysed by 3-oxoacyl-[acyl-carrier protein] reductase: ZZ6_0112.
(7) (3R)-3-Hydroxyhexanoyl-[acyl-carrier protein] <=> trans-Hex-2-enoyl-[acp]. (3R)-3-Hydroxyhexanoyl-[acyl-carrier protein] <=> trans-Hex-2-enoyl-[acp] + H2O (R04954, EC 4.2.1.59). Catalysed by 3-hydroxyacyl-[acyl-carrier-protein] dehydratase: ZZ6_0182.
(8) trans-Hex-2-enoyl-[acp] <=> Hexanoyl-[acp]. Hexanoyl-[acp] + NAD+ <=> trans-Hex-2-enoyl-[acp] + NADH + H+ (R04955, EC 1.3.1.9). Catalysed by enoyl-[acyl-carrier protein] reductase I: ZZ6_1425; enoyl-[acyl-carrier protein] reductase II: ZZ6_1463. Alternatively: Hexanoyl-[acp] + NADP+ <=> trans-Hex-2-enoyl-[acp] + NADPH + H+ (R04956, EC 1.3.1.10). Catalysed by enoyl-[acyl-carrier protein] reductase I: ZZ6_1425.
(9) Hexanoyl-[acp] + Malonyl-[acyl-carrier protein] <=> 3-Oxooctanoyl-[acp]. Hexanoyl-[acp] + Malonyl-[acyl-carrier protein] <=> 3-Oxooctanoyl-[acp] + CO2 + Acyl-carrier protein (R04957, EC 2.3.1.179). Catalysed by 3-oxoacyl-[acyl-carrier-protein] synthase II: ZZ6_0067.
(10) 3-Oxooctanoyl-[acp] <=> (3R)-3-Hydroxyoctanoyl-[acyl-carrier protein]. (3R)-3-Hydroxyoctanoyl-[acyl-carrier protein] + NADP+ <=> 3-Oxooctanoyl-[acp] + NADPH + H+ (R04536, EC 1.1.1.100). Catalysed by 3-oxoacyl-[acyl-carrier protein] reductase: ZZ6_0112.
(11) (3R)-3-Hydroxyoctanoyl-[acyl-carrier protein] <=> trans-Oct-2-enoyl-[acp]. (3R)-3-Hydroxyoctanoyl-[acyl-carrier protein] <=> trans-Oct-2-enoyl-[acp] + H2O (R04537, EC 4.2.1.59). Catalysed by 3-hydroxyacyl-[acyl-carrier-protein] dehydratase: ZZ6_0182.
(12) trans-Oct-2-enoyl-[acp] <=> Octanoyl-[acp]. Octanoyl-[acp] + NAD+ <=> trans-Oct-2-enoyl-[acp] + NADH + H+ (R04958, EC 1.3.1.9). Catalysed by enoyl-[acyl-carrier protein] reductase I: ZZ6_1425; enoyl-[acyl-carrier protein] reductase II: ZZ6_1463. Alternatively: Octanoyl-[acp] + NADP+ <=> trans-Oct-2-enoyl-[acp] + NADPH + H+ (R04959, EC 1.3.1.10). Catalysed by enoyl-[acyl-carrier protein] reductase I: ZZ6_1425.
(13) Octanoyl-[acp] + Malonyl-[acyl-carrier protein] <=> 3-Oxodecanoyl-[acp]. Octanoyl-[acp] + Malonyl-[acyl-carrier protein] <=> 3-Oxodecanoyl-[acp] + CO2 + Acyl-carrier protein (R04960, EC 2.3.1.179). Catalysed by 3-oxoacyl-[acyl-carrier-protein] synthase II: ZZ6_0067.
(14) 3-Oxodecanoyl-[acp] <=> (3R)-3-Hydroxydecanoyl-[acyl-carrier protein]. (3R)-3-Hydroxydecanoyl-[acyl-carrier protein] + NADP+ <=> 3-Oxodecanoyl-[acp] + NADPH (R04534, EC 1.1.1.100). Catalysed by 3-oxoacyl-[acyl-carrier protein] reductase: ZZ6_0112.
(15) (3R)-3-Hydroxydecanoyl-[acyl-carrier protein] <=> trans-Dec-2-enoyl-[acp]. (3R)-3-Hydroxydecanoyl-[acyl-carrier protein] <=> trans-Dec-2-enoyl-[acp] + H2O (R04535, EC 4.2.1.59). Catalysed by 3-hydroxyacyl-[acyl-carrier-protein] dehydratase: ZZ6_0182.
(16) trans-Dec-2-enoyl-[acp] <=> Decanoyl-[acp]. Decanoyl-[acp] + NAD+ <=> trans-Dec-2-enoyl-[acp] + NADH + H+ (R04961, EC 1.3.1.9). Catalysed by enoyl-[acyl-carrier protein] reductase I: ZZ6_1425; enoyl-[acyl-carrier protein] reductase II: ZZ6_1463. Alternatively: Decanoyl-[acp] + NADP+ <=> trans-Dec-2-enoyl-[acp] + NADPH + H+ (R04962, EC 1.3.1.10). Catalysed by enoyl-[acyl-carrier protein] reductase I: ZZ6_1425.
(17) Decanoyl-[acp] + Malonyl-[acyl-carrier protein] <=> 3-Oxododecanoyl-[acp]. Decanoyl-[acp] + Malonyl-[acyl-carrier protein] <=> 3-Oxododecanoyl-[acp] + CO2 + Acyl-carrier protein (R04963, EC 2.3.1.179). Catalysed by 3-oxoacyl-[acyl-carrier-protein] synthase II: ZZ6_0067.
(18) 3-Oxododecanoyl-[acp] <=> (3R)-3-Hydroxydodecanoyl-[acyl-carrier protein]. (3R)-3-Hydroxydodecanoyl-[acyl-carrier protein] + NADP+ <=> 3-Oxododecanoyl-[acp] + NADPH + H+ (R04964, EC 1.1.1.100). Catalysed by 3-oxoacyl-[acyl-carrier protein] reductase: ZZ6_0112.
(19) (3R)-3-Hydroxydodecanoyl-[acyl-carrier protein] <=> trans-Dodec-2-enoyl-[acp]. (3R)-3-Hydroxydodecanoyl-[acyl-carrier protein] <=> trans-Dodec-2-enoyl-[acp] + H2O (R04965, EC 4.2.1.59). Catalysed by 3-hydroxyacyl-[acyl-carrier-protein] dehydratase: ZZ6_0182.
(20) trans-Dodec-2-enoyl-[acp] <=> Dodecanoyl-[acyl-carrier protein]. Dodecanoyl-[acyl-carrier protein] + NAD+ <=> trans-Dodec-2-enoyl-[acp] + NADH + H+ (R04724, EC 1.3.1.9). Catalysed by enoyl-[acyl-carrier protein] reductase I: ZZ6_1425; enoyl-[acyl-carrier protein] reductase II: ZZ6_1463. Alternatively: Dodecanoyl-[acyl-carrier protein] + NADP+ <=> trans-Dodec-2-enoyl-[acp] + NADPH + H+ (R04725, EC 1.3.1.10). Catalysed by enoyl-[acyl-carrier protein] reductase I: ZZ6_1425.
(21) Dodecanoyl-[acyl-carrier protein] + Malonyl-[acyl-carrier protein] <=> 3-Oxotetradecanoyl-[acp]. Dodecanoyl-[acyl-carrier protein] + Malonyl-[acyl-carrier protein] <=> 3-Oxotetradecanoyl-[acp] + CO2 + Acyl-carrier protein (R04726, EC 2.3.1.179). Catalysed by 3-oxoacyl-[acyl-carrier-protein] synthase II: ZZ6_0067.
(22) 3-Oxotetradecanoyl-[acp] <=> (3R)-3-Hydroxytetradecanoyl-[acyl-carrier protein]. (3R)-3-Hydroxytetradecanoyl-[acyl-carrier protein] + NADP+ <=> 3-Oxotetradecanoyl-[acp] + NADPH + H+ (R04566, EC 1.1.1.100). Catalysed by 3-oxoacyl-[acyl-carrier protein] reductase: ZZ6_0112.
(23) (3R)-3-Hydroxytetradecanoyl-[acyl-carrier protein] <=> trans-Tetradec-2-enoyl-[acp]. (3R)-3-Hydroxytetradecanoyl-[acyl-carrier protein] <=> trans-Tetradec-2-enoyl-[acp] + H2O (R04568, EC 4.2.1.59). Catalysed by 3-hydroxyacyl-[acyl-carrier-protein] dehydratase: ZZ6_0182.
(24) trans-Tetradec-2-enoyl-[acp] <=> Tetradecanoyl-[acp]. Tetradecanoyl-[acp] + NAD+ <=> trans-Tetradec-2-enoyl-[acp] + NADH + H+ (R04966, EC 1.3.1.9). Catalysed by enoyl-[acyl-carrier protein] reductase I: ZZ6_1425; enoyl-[acyl-carrier protein] reductase II: ZZ6_1463. Alternatively: Tetradecanoyl-[acp] + NADP+ <=> trans-Tetradec-2-enoyl-[acp] + NADPH + H+ (R04967, EC 1.3.1.10). Catalysed by enoyl-[acyl-carrier protein] reductase I: ZZ6_1425.
(25) Tetradecanoyl-[acp] + Malonyl-[acyl-carrier protein] <=> 3-Oxohexadecanoyl-[acp]. Tetradecanoyl-[acp] + Malonyl-[acyl-carrier protein] <=> 3-Oxohexadecanoyl-[acp] + CO2 + Acyl-carrier protein (R04968, EC 2.3.1.179). Catalysed by 3-oxoacyl-[acyl-carrier-protein] synthase II: ZZ6_0067.
(26) 3-Oxohexadecanoyl-[acp] <=> (3R)-3-Hydroxypalmitoyl-[acyl-carrier protein]. (3R)-3-Hydroxypalmitoyl-[acyl-carrier protein] + NADP+ <=> 3-Oxohexadecanoyl-[acp] + NADPH + H+ (R04543, EC 1.1.1.100). Catalysed by 3-oxoacyl-[acyl-carrier protein] reductase: ZZ6_0112.
(27) (3R)-3-Hydroxypalmitoyl-[acyl-carrier protein] <=> trans-Hexadec-2-enoyl-[acp]. (3R)-3-Hydroxypalmitoyl-[acyl-carrier protein] <=> trans-Hexadec-2-enoyl-[acp] + H2O (R04544, EC 4.2.1.59). Catalysed by 3-hydroxyacyl-[acyl-carrier-protein] dehydratase: ZZ6_0182.
(28) trans-Hexadec-2-enoyl-[acp] <=> Hexadecanoyl-[acp]. Hexadecanoyl-[acp] + NAD+ <=> trans-Hexadec-2-enoyl-[acp] + NADH + H+ (R04969, EC 1.3.1.9). Catalysed by enoyl-[acyl-carrier protein] reductase I: ZZ6_1425; enoyl-[acyl-carrier protein] reductase II: ZZ6_1463. Alternatively: Hexadecanoyl-[acp] + NADP+ <=> trans-Hexadec-2-enoyl-[acp] + NADPH + H+ (R04970, EC 1.3.1.10). Catalysed by enoyl-[acyl-carrier protein] reductase I: ZZ6_1425.

## Valine/isoleucine biosynthesis, pyruvate => valine / 2-oxobutanoate => isoleucine (module M00019, complete in this genome)
(1) Pyruvate <=> (S)-2-Acetolactate. (S)-2-Acetolactate + CO2 <=> 2 Pyruvate (R00226, EC 2.2.1.6). Catalysed by acetolactate synthase I/II/III large subunit: ZZ6_0189, ZZ6_0593; acetolactate synthase I/III small subunit: ZZ6_0188.
(2) (S)-2-Acetolactate <=> 3-Hydroxy-3-methyl-2-oxobutanoic acid (R05071, EC 1.1.1.86). Catalysed by ketol-acid reductoisomerase: ZZ6_0187.
(3) 3-Hydroxy-3-methyl-2-oxobutanoic acid => (R)-2,3-Dihydroxy-3-methylbutanoate. (R)-2,3-Dihydroxy-3-methylbutanoate + NADP+ <=> 3-Hydroxy-3-methyl-2-oxobutanoic acid + NADPH + H+ (R04440, EC 1.1.1.86). Catalysed by ketol-acid reductoisomerase: ZZ6_0187.
- Alternative to steps 2-3: (S)-2-Acetolactate => (R)-2,3-Dihydroxy-3-methylbutanoate. (R)-2,3-Dihydroxy-3-methylbutanoate + NADP+ <=> (S)-2-Acetolactate + NADPH + H+ (R04439, EC 1.1.1.86). Catalysed by ketol-acid reductoisomerase: ZZ6_0187.
(4) (R)-2,3-Dihydroxy-3-methylbutanoate <=> 3-Methyl-2-oxobutanoic acid. (R)-2,3-Dihydroxy-3-methylbutanoate <=> 3-Methyl-2-oxobutanoic acid + H2O (R04441, EC 4.2.1.9). Catalysed by dihydroxy-acid dehydratase: ZZ6_1336.
(5) 3-Methyl-2-oxobutanoic acid <=> L-Valine. L-Valine + 2-Oxoglutarate <=> 3-Methyl-2-oxobutanoic acid + L-Glutamate (R01214, EC 2.6.1.42). Catalysed by branched-chain amino acid aminotransferase: ZZ6_0388, ZZ6_1088.
(6) New starting compound: 2-Oxobutanoate <=> (S)-2-Aceto-2-hydroxybutanoate. Pyruvate + 2-Oxobutanoate <=> (S)-2-Aceto-2-hydroxybutanoate + CO2 (R08648, EC 2.2.1.6). Catalysed by acetolactate synthase I/II/III large subunit: ZZ6_0189, ZZ6_0593; acetolactate synthase I/III small subunit: ZZ6_0188.
(7) (S)-2-Aceto-2-hydroxybutanoate <=> (R)-3-Hydroxy-3-methyl-2-oxopentanoate (R05069, EC 1.1.1.86). Catalysed by ketol-acid reductoisomerase: ZZ6_0187.
(8) (R)-3-Hydroxy-3-methyl-2-oxopentanoate => (R)-2,3-Dihydroxy-3-methylpentanoate. (R)-2,3-Dihydroxy-3-methylpentanoate + NADP+ <=> (R)-3-Hydroxy-3-methyl-2-oxopentanoate + NADPH + H+ (R05068, EC 1.1.1.86). Catalysed by ketol-acid reductoisomerase: ZZ6_0187.
(9) (R)-2,3-Dihydroxy-3-methylpentanoate <=> (S)-3-Methyl-2-oxopentanoic acid. (R)-2,3-Dihydroxy-3-methylpentanoate <=> (S)-3-Methyl-2-oxopentanoic acid + H2O (R05070, EC 4.2.1.9). Catalysed by dihydroxy-acid dehydratase: ZZ6_1336.
(10) (S)-3-Methyl-2-oxopentanoic acid <=> L-Isoleucine. L-Isoleucine + 2-Oxoglutarate <=> (S)-3-Methyl-2-oxopentanoic acid + L-Glutamate (R02199, EC 2.6.1.42). Catalysed by branched-chain amino acid aminotransferase: ZZ6_0388, ZZ6_1088.

## De novo purine biosynthesis, PRPP + glutamine => IMP (module M00048, complete in this genome)
(1) 5-Phospho-alpha-D-ribose 1-diphosphate + L-Glutamine <=> 5-Phosphoribosylamine. 5-Phosphoribosylamine + Diphosphate + L-Glutamate <=> L-Glutamine + 5-Phospho-alpha-D-ribose 1-diphosphate + H2O (R01072, EC 2.4.2.14). Catalysed by amidophosphoribosyltransferase: ZZ6_1542.
(2) 5-Phosphoribosylamine <=> 5'-Phosphoribosylglycinamide. ATP + 5-Phosphoribosylamine + Glycine <=> ADP + Orthophosphate + 5'-Phosphoribosylglycinamide (R04144, EC 6.3.4.13). Catalysed by phosphoribosylamine---glycine ligase: ZZ6_0935.
(3) 5'-Phosphoribosylglycinamide <=> 5'-Phosphoribosyl-N-formylglycinamide. 10-Formyltetrahydrofolate + 5'-Phosphoribosylglycinamide <=> Tetrahydrofolate + 5'-Phosphoribosyl-N-formylglycinamide (R04325, EC 2.1.2.2). Catalysed by phosphoribosylglycinamide formyltransferase 1: ZZ6_0574.
(4) 5'-Phosphoribosyl-N-formylglycinamide <=> 2-(Formamido)-N1-(5'-phosphoribosyl)acetamidine. ATP + 5'-Phosphoribosyl-N-formylglycinamide + L-Glutamine + H2O <=> ADP + Orthophosphate + 2-(Formamido)-N1-(5'-phosphoribosyl)acetamidine + L-Glutamate (R04463, EC 6.3.5.3). Catalysed by phosphoribosylformylglycinamidine synthase subunit PurS: ZZ6_1564; phosphoribosylformylglycinamidine synthase subunit PurQ / glutaminase: ZZ6_1563; phosphoribosylformylglycinamidine synthase subunit PurL: ZZ6_0473.
(5) 2-(Formamido)-N1-(5'-phosphoribosyl)acetamidine <=> Aminoimidazole ribotide. ATP + 2-(Formamido)-N1-(5'-phosphoribosyl)acetamidine <=> ADP + Orthophosphate + Aminoimidazole ribotide (R04208, EC 6.3.3.1). Catalysed by phosphoribosylformylglycinamidine cyclo-ligase: ZZ6_0573.
(6) Aminoimidazole ribotide <=> 5-Carboxyamino-1-(5-phospho-D-ribosyl)imidazole. ATP + Aminoimidazole ribotide + HCO3- <=> ADP + Orthophosphate + 5-Carboxyamino-1-(5-phospho-D-ribosyl)imidazole (R07404, EC 6.3.4.18). Catalysed by 5-(carboxyamino)imidazole ribonucleotide synthase: ZZ6_1660.
(7) 5-Carboxyamino-1-(5-phospho-D-ribosyl)imidazole <=> 1-(5-Phospho-D-ribosyl)-5-amino-4-imidazolecarboxylate (R07405, EC 5.4.99.18). Catalysed by 5-(carboxyamino)imidazole ribonucleotide mutase: ZZ6_1661.
(8) 1-(5-Phospho-D-ribosyl)-5-amino-4-imidazolecarboxylate <=> 1-(5'-Phosphoribosyl)-5-amino-4-(N-succinocarboxamide)-imidazole. ATP + 1-(5-Phospho-D-ribosyl)-5-amino-4-imidazolecarboxylate + L-Aspartate <=> ADP + Orthophosphate + 1-(5'-Phosphoribosyl)-5-amino-4-(N-succinocarboxamide)-imidazole (R04591, EC 6.3.2.6). Catalysed by phosphoribosylaminoimidazole-succinocarboxamide synthase: ZZ6_0264.
(9) 1-(5'-Phosphoribosyl)-5-amino-4-(N-succinocarboxamide)-imidazole <=> 1-(5'-Phosphoribosyl)-5-amino-4-imidazolecarboxamide. 1-(5'-Phosphoribosyl)-5-amino-4-(N-succinocarboxamide)-imidazole <=> Fumarate + 1-(5'-Phosphoribosyl)-5-amino-4-imidazolecarboxamide (R04559, EC 4.3.2.2). Catalysed by adenylosuccinate lyase: ZZ6_0617.
(10) 1-(5'-Phosphoribosyl)-5-amino-4-imidazolecarboxamide <=> 1-(5'-Phosphoribosyl)-5-formamido-4-imidazolecarboxamide. 10-Formyltetrahydrofolate + 1-(5'-Phosphoribosyl)-5-amino-4-imidazolecarboxamide <=> Tetrahydrofolate + 1-(5'-Phosphoribosyl)-5-formamido-4-imidazolecarboxamide (R04560, EC 2.1.2.3). Catalysed by phosphoribosylaminoimidazolecarboxamide formyltransferase / IMP cyclohydrolase: ZZ6_1165.
(11) 1-(5'-Phosphoribosyl)-5-formamido-4-imidazolecarboxamide <=> IMP. IMP + H2O <=> 1-(5'-Phosphoribosyl)-5-formamido-4-imidazolecarboxamide (R01127, EC 3.5.4.10). Catalysed by phosphoribosylaminoimidazolecarboxamide formyltransferase / IMP cyclohydrolase: ZZ6_1165.

## Histidine biosynthesis, PRPP => histidine (module M00026, complete in this genome)
(1) 5-Phospho-alpha-D-ribose 1-diphosphate <=> 1-(5-Phospho-D-ribosyl)-ATP. 1-(5-Phospho-D-ribosyl)-ATP + Diphosphate <=> ATP + 5-Phospho-alpha-D-ribose 1-diphosphate (R01071, EC 2.4.2.17). Catalysed by ATP phosphoribosyltransferase: ZZ6_1549; ATP phosphoribosyltransferase regulatory subunit: ZZ6_1431.
(2) 1-(5-Phospho-D-ribosyl)-ATP <=> Phosphoribosyl-AMP. 1-(5-Phospho-D-ribosyl)-ATP + H2O <=> Phosphoribosyl-AMP + Diphosphate (R04035, EC 3.6.1.31). Catalysed by phosphoribosyl-ATP pyrophosphohydrolase: ZZ6_1593.
(3) Phosphoribosyl-AMP <=> 5-(5-Phospho-D-ribosylaminoformimino)-1-(5-phosphoribosyl)-imidazole-4-carboxamide. Phosphoribosyl-AMP + H2O <=> 5-(5-Phospho-D-ribosylaminoformimino)-1-(5-phosphoribosyl)-imidazole-4-carboxamide (R04037, EC 3.5.4.19). Catalysed by phosphoribosyl-AMP cyclohydrolase: ZZ6_0154.
(4) 5-(5-Phospho-D-ribosylaminoformimino)-1-(5-phosphoribosyl)-imidazole-4-carboxamide <=> N-(5'-Phospho-D-1'-ribulosylformimino)-5-amino-1-(5''-phospho-D-ribosyl)-4-imidazolecarboxamide (R04640, EC 5.3.1.16). Catalysed by phosphoribosylformimino-5-aminoimidazole carboxamide ribotide isomerase: ZZ6_1591.
(5) N-(5'-Phospho-D-1'-ribulosylformimino)-5-amino-1-(5''-phospho-D-ribosyl)-4-imidazolecarboxamide <=> D-erythro-1-(Imidazol-4-yl)glycerol 3-phosphate. N-(5'-Phospho-D-1'-ribulosylformimino)-5-amino-1-(5''-phospho-D-ribosyl)-4-imidazolecarboxamide + L-Glutamine <=> D-erythro-1-(Imidazol-4-yl)glycerol 3-phosphate + 1-(5'-Phosphoribosyl)-5-amino-4-imidazolecarboxamide + L-Glutamate (R04558, EC 4.3.2.10). Catalysed by imidazole glycerol-phosphate synthase subunit HisF: ZZ6_1592; imidazole glycerol-phosphate synthase subunit HisH: ZZ6_1590.
(6) D-erythro-1-(Imidazol-4-yl)glycerol 3-phosphate <=> 3-(Imidazol-4-yl)-2-oxopropyl phosphate. D-erythro-1-(Imidazol-4-yl)glycerol 3-phosphate <=> 3-(Imidazol-4-yl)-2-oxopropyl phosphate + H2O (R03457, EC 4.2.1.19). Catalysed by imidazoleglycerol-phosphate dehydratase: ZZ6_1589.
(7) 3-(Imidazol-4-yl)-2-oxopropyl phosphate <=> L-Histidinol phosphate. L-Histidinol phosphate + 2-Oxoglutarate <=> 3-(Imidazol-4-yl)-2-oxopropyl phosphate + L-Glutamate (R03243, EC 2.6.1.9). Catalysed by histidinol-phosphate aminotransferase: ZZ6_0705, ZZ6_0834.
(8) L-Histidinol phosphate <=> L-Histidinol. L-Histidinol phosphate + H2O <=> L-Histidinol + Orthophosphate (R03013, EC 3.1.3.15). Catalysed by histidinol-phosphatase: ZZ6_1576.
(9) L-Histidinol <=> L-Histidinal. L-Histidinol + NAD+ <=> L-Histidinal + NADH + H+ (R03012, EC 1.1.1.23). Catalysed by histidinol dehydrogenase: ZZ6_1548.
(10) L-Histidinal <=> L-Histidine. L-Histidinal + H2O + NAD+ <=> L-Histidine + NADH + H+ (R01163, EC 1.1.1.23). Catalysed by histidinol dehydrogenase: ZZ6_1548.

## Lysine biosynthesis, succinyl-DAP pathway, aspartate => lysine (module M00016, complete in this genome)
(1) L-Aspartate <=> 4-Phospho-L-aspartate. ATP + L-Aspartate <=> ADP + 4-Phospho-L-aspartate (R00480, EC 2.7.2.4). Catalysed by aspartate kinase: ZZ6_1462.
(2) 4-Phospho-L-aspartate <=> L-Aspartate 4-semialdehyde. L-Aspartate 4-semialdehyde + Orthophosphate + NADP+ <=> 4-Phospho-L-aspartate + NADPH + H+ (R02291, EC 1.2.1.11). Catalysed by aspartate-semialdehyde dehydrogenase: ZZ6_1673.
(3) L-Aspartate 4-semialdehyde <=> (2S,4S)-4-Hydroxy-2,3,4,5-tetrahydrodipicolinate. L-Aspartate 4-semialdehyde + Pyruvate <=> (2S,4S)-4-Hydroxy-2,3,4,5-tetrahydrodipicolinate + H2O (R10147, EC 4.3.3.7). Catalysed by 4-hydroxy-tetrahydrodipicolinate synthase: ZZ6_0563.
(4) (2S,4S)-4-Hydroxy-2,3,4,5-tetrahydrodipicolinate <=> 2,3,4,5-Tetrahydrodipicolinate. 2,3,4,5-Tetrahydrodipicolinate + NAD+ + H2O <=> (2S,4S)-4-Hydroxy-2,3,4,5-tetrahydrodipicolinate + NADH + H+ (R04198, EC 1.17.1.8). Catalysed by 4-hydroxy-tetrahydrodipicolinate reductase: ZZ6_0575. Alternatively: 2,3,4,5-Tetrahydrodipicolinate + NADP+ + H2O <=> (2S,4S)-4-Hydroxy-2,3,4,5-tetrahydrodipicolinate + NADPH + H+ (R04199, EC 1.17.1.8). Catalysed by 4-hydroxy-tetrahydrodipicolinate reductase: ZZ6_0575.
(5) 2,3,4,5-Tetrahydrodipicolinate <=> N-Succinyl-2-L-amino-6-oxoheptanedioate. Succinyl-CoA + 2,3,4,5-Tetrahydrodipicolinate + H2O <=> CoA + N-Succinyl-2-L-amino-6-oxoheptanedioate (R04365, EC 2.3.1.117). Catalysed by 2,3,4,5-tetrahydropyridine-2,6-dicarboxylate N-succinyltransferase: ZZ6_0825.
(6) N-Succinyl-2-L-amino-6-oxoheptanedioate <=> N-Succinyl-LL-2,6-diaminoheptanedioate. N-Succinyl-LL-2,6-diaminoheptanedioate + 2-Oxoglutarate <=> N-Succinyl-2-L-amino-6-oxoheptanedioate + L-Glutamate (R04475, EC 2.6.1.17). Catalysed by acetylornithine/N-succinyldiaminopimelate aminotransferase: ZZ6_0846.
(7) N-Succinyl-LL-2,6-diaminoheptanedioate <=> LL-2,6-Diaminoheptanedioate. N-Succinyl-LL-2,6-diaminoheptanedioate + H2O <=> Succinate + LL-2,6-Diaminoheptanedioate (R02734, EC 3.5.1.18). Catalysed by succinyl-diaminopimelate desuccinylase: ZZ6_1482.
(8) LL-2,6-Diaminoheptanedioate <=> meso-2,6-Diaminoheptanedioate (R02735, EC 5.1.1.7). Catalysed by diaminopimelate epimerase: ZZ6_0246.
(9) meso-2,6-Diaminoheptanedioate <=> L-Lysine. meso-2,6-Diaminoheptanedioate <=> L-Lysine + CO2 (R00451, EC 4.1.1.20). Catalysed by diaminopimelate decarboxylase: ZZ6_1356.

## Pimeloyl-ACP biosynthesis, BioC-BioH pathway, malonyl-ACP => pimeloyl-ACP (module M00572, complete in this genome)
(1) Malonyl-[acyl-carrier protein] <=> Malonyl-[acp] methyl ester. S-Adenosyl-L-methionine + Malonyl-[acyl-carrier protein] <=> S-Adenosyl-L-homocysteine + Malonyl-[acp] methyl ester (R09543, EC 2.1.1.197). Catalysed by malonyl-CoA O-methyltransferase: ZZ6_1235.
(2) Malonyl-[acp] methyl ester <=> 3-Ketoglutaryl-[acp] methyl ester. Malonyl-[acp] methyl ester + Malonyl-[acyl-carrier protein] <=> 3-Ketoglutaryl-[acp] methyl ester + CO2 + Acyl-carrier protein (R10115, EC 2.3.1.179). Catalysed by 3-oxoacyl-[acyl-carrier-protein] synthase II: ZZ6_0067.
(3) 3-Ketoglutaryl-[acp] methyl ester <=> 3-Hydroxyglutaryl-[acp] methyl ester. 3-Ketoglutaryl-[acp] methyl ester + NADPH + H+ <=> 3-Hydroxyglutaryl-[acp] methyl ester + NADP+ (R10116, EC 1.1.1.100). Catalysed by 3-oxoacyl-[acyl-carrier protein] reductase: ZZ6_0112.
(4) 3-Hydroxyglutaryl-[acp] methyl ester <=> Enoylglutaryl-[acp] methyl ester. 3-Hydroxyglutaryl-[acp] methyl ester <=> Enoylglutaryl-[acp] methyl ester + H2O (R10117, EC 4.2.1.59). Catalysed by 3-hydroxyacyl-[acyl-carrier-protein] dehydratase: ZZ6_0182.
(5) Enoylglutaryl-[acp] methyl ester <=> Glutaryl-[acp] methyl ester. Enoylglutaryl-[acp] methyl ester + NADPH + H+ <=> Glutaryl-[acp] methyl ester + NADP+ (R10118, EC 1.3.1.10). Catalysed by enoyl-[acyl-carrier protein] reductase I: ZZ6_1425.
(6) Glutaryl-[acp] methyl ester <=> 3-Ketopimeloyl-[acp] methyl ester. Glutaryl-[acp] methyl ester + Malonyl-[acyl-carrier protein] <=> 3-Ketopimeloyl-[acp] methyl ester + CO2 + Acyl-carrier protein (R10119, EC 2.3.1.179). Catalysed by 3-oxoacyl-[acyl-carrier-protein] synthase II: ZZ6_0067.
(7) 3-Ketopimeloyl-[acp] methyl ester <=> 3-Hydroxypimeloyl-[acp] methyl ester. 3-Ketopimeloyl-[acp] methyl ester + NADPH + H+ <=> 3-Hydroxypimeloyl-[acp] methyl ester + NADP+ (R10120, EC 1.1.1.100). Catalysed by 3-oxoacyl-[acyl-carrier protein] reductase: ZZ6_0112.
(8) 3-Hydroxypimeloyl-[acp] methyl ester <=> Enoylpimeloyl-[acp] methyl ester. 3-Hydroxypimeloyl-[acp] methyl ester <=> Enoylpimeloyl-[acp] methyl ester + H2O (R10121, EC 4.2.1.59). Catalysed by 3-hydroxyacyl-[acyl-carrier-protein] dehydratase: ZZ6_0182.
(9) Enoylpimeloyl-[acp] methyl ester <=> Pimeloyl-[acyl-carrier protein] methyl ester. Enoylpimeloyl-[acp] methyl ester + NADPH + H+ <=> Pimeloyl-[acyl-carrier protein] methyl ester + NADP+ (R10122, EC 1.3.1.10). Catalysed by enoyl-[acyl-carrier protein] reductase I: ZZ6_1425.
(10) Pimeloyl-[acyl-carrier protein] methyl ester <=> Pimeloyl-[acyl-carrier protein]. Pimeloyl-[acyl-carrier protein] methyl ester + H2O <=> Pimeloyl-[acyl-carrier protein] + Methanol (R09725, EC 3.1.1.85). Catalysed by pimeloyl-[acyl-carrier protein] methyl ester esterase: ZZ6_1234.

## PreQ1 biosynthesis, GTP => 7-Aminomethyl-7-deazaguanine (module M00988, complete in this genome)
(1) GTP <=> Formamidopyrimidine nucleoside triphosphate. GTP + H2O <=> Formamidopyrimidine nucleoside triphosphate (R00428, EC 3.5.4.16). Catalysed by GTP cyclohydrolase IA: ZZ6_0106.
(2) Formamidopyrimidine nucleoside triphosphate <=> 2,5-Diaminopyrimidine nucleoside triphosphate. Formamidopyrimidine nucleoside triphosphate + H2O <=> 2,5-Diaminopyrimidine nucleoside triphosphate + Formate (R05046, EC 3.5.4.16). Catalysed by GTP cyclohydrolase IA: ZZ6_0106.
(3) 2,5-Diaminopyrimidine nucleoside triphosphate <=> 2,5-Diamino-6-(5'-triphosphoryl-3',4'-trihydroxy-2'-oxopentyl)-amino-4-oxopyrimidine (R05048, EC 3.5.4.16). Catalysed by GTP cyclohydrolase IA: ZZ6_0106.
(4) 2,5-Diamino-6-(5'-triphosphoryl-3',4'-trihydroxy-2'-oxopentyl)-amino-4-oxopyrimidine <=> 7,8-Dihydroneopterin 3'-triphosphate. 7,8-Dihydroneopterin 3'-triphosphate + H2O <=> 2,5-Diamino-6-(5'-triphosphoryl-3',4'-trihydroxy-2'-oxopentyl)-amino-4-oxopyrimidine (R04639, EC 3.5.4.16). Catalysed by GTP cyclohydrolase IA: ZZ6_0106.
(5) 7,8-Dihydroneopterin 3'-triphosphate <=> 6-Carboxy-5,6,7,8-tetrahydropterin. 7,8-Dihydroneopterin 3'-triphosphate + H2O <=> 6-Carboxy-5,6,7,8-tetrahydropterin + Acetaldehyde + Triphosphate (R09959, EC 4.1.2.50). Catalysed by 6-pyruvoyltetrahydropterin/6-carboxytetrahydropterin synthase: ZZ6_0475.
(6) 6-Carboxy-5,6,7,8-tetrahydropterin <=> 7-Carboxy-7-carbaguanine. 6-Carboxy-5,6,7,8-tetrahydropterin <=> 7-Carboxy-7-carbaguanine + Ammonia (R10002, EC 4.3.99.3). Catalysed by 7-carboxy-7-deazaguanine synthase: ZZ6_0056.
(7) 7-Carboxy-7-carbaguanine <=> 7-Cyano-7-carbaguanine. 2 ATP + Ammonia + 7-Carboxy-7-carbaguanine <=> 2 AMP + 2 Diphosphate + 7-Cyano-7-carbaguanine (R09978, EC 6.3.4.20). Catalysed by 7-cyano-7-deazaguanine synthase: ZZ6_0287.
(8) 7-Cyano-7-carbaguanine <=> 7-Aminomethyl-7-carbaguanine. 7-Aminomethyl-7-carbaguanine + 2 NADP+ <=> 7-Cyano-7-carbaguanine + 2 NADPH + 2 H+ (R07605, EC 1.7.1.13). Catalysed by 7-cyano-7-deazaguanine reductase: ZZ6_0914.

## Shikimate pathway, phosphoenolpyruvate + erythrose-4P => chorismate (module M00022, complete in this genome)
(1) Phosphoenolpyruvate + D-Erythrose 4-phosphate <=> 2-Dehydro-3-deoxy-D-arabino-heptonate 7-phosphate. Phosphoenolpyruvate + D-Erythrose 4-phosphate + H2O <=> 2-Dehydro-3-deoxy-D-arabino-heptonate 7-phosphate + Orthophosphate (R01826, EC 2.5.1.54). Catalysed by 3-deoxy-7-phosphoheptulonate synthase: ZZ6_1025.
(2) 2-Dehydro-3-deoxy-D-arabino-heptonate 7-phosphate <=> 3-Dehydroquinate. 2-Dehydro-3-deoxy-D-arabino-heptonate 7-phosphate <=> 3-Dehydroquinate + Orthophosphate (R03083, EC 4.2.3.4). Catalysed by 3-dehydroquinate synthase: ZZ6_0677.
(3) 3-Dehydroquinate <=> 3-Dehydroshikimate. 3-Dehydroquinate <=> 3-Dehydroshikimate + H2O (R03084, EC 4.2.1.10). Catalysed by 3-dehydroquinate dehydratase II: ZZ6_0548.
(4) 3-Dehydroshikimate <=> Shikimate. Shikimate + NADP+ <=> 3-Dehydroshikimate + NADPH + H+ (R02413, EC 1.1.1.25). Catalysed by shikimate dehydrogenase: ZZ6_1154.
(5) Shikimate <=> Shikimate 3-phosphate. ATP + Shikimate <=> ADP + Shikimate 3-phosphate (R02412, EC 2.7.1.71). Catalysed by shikimate kinase: ZZ6_0676.
(6) Shikimate 3-phosphate <=> 5-O-(1-Carboxyvinyl)-3-phosphoshikimate. Phosphoenolpyruvate + Shikimate 3-phosphate <=> Orthophosphate + 5-O-(1-Carboxyvinyl)-3-phosphoshikimate (R03460, EC 2.5.1.19). Catalysed by 3-phosphoshikimate 1-carboxyvinyltransferase: ZZ6_1332.
(7) 5-O-(1-Carboxyvinyl)-3-phosphoshikimate <=> Chorismate. 5-O-(1-Carboxyvinyl)-3-phosphoshikimate <=> Chorismate + Orthophosphate (R01714, EC 4.2.3.5). Catalysed by chorismate synthase: ZZ6_1424.

## Citrate cycle, first carbon oxidation, oxaloacetate => 2-oxoglutarate (module M00010, complete in this genome)
(1) Oxaloacetate + Acetyl-CoA <=> Citrate. Citrate + CoA <=> Acetyl-CoA + H2O + Oxaloacetate (R00351, EC 2.3.3.1). Catalysed by citrate synthase: ZZ6_1212.
(2) Citrate <=> Isocitrate. Citrate <=> cis-Aconitate + H2O (R01325, EC 4.2.1.3). Catalysed by aconitate hydratase A / 2-methylisocitrate dehydratase: ZZ6_0722. Then: Isocitrate <=> cis-Aconitate + H2O (R01900, EC 4.2.1.3). Catalysed by aconitate hydratase A / 2-methylisocitrate dehydratase: ZZ6_0722. Alternatively: Citrate <=> Isocitrate (R01324, EC 4.2.1.3). Catalysed by aconitate hydratase A / 2-methylisocitrate dehydratase: ZZ6_0722.
(3) Isocitrate <=> 2-Oxoglutarate. Isocitrate + NADP+ <=> Oxalosuccinate + NADPH + H+ (R01899, EC 1.1.1.42). Catalysed by isocitrate dehydrogenase: ZZ6_0721. Then: Oxalosuccinate <=> 2-Oxoglutarate + CO2 (R00268, EC 1.1.1.42). Catalysed by isocitrate dehydrogenase: ZZ6_0721. Alternatively: Isocitrate + NADP+ <=> 2-Oxoglutarate + CO2 + NADPH + H+ (R00267, EC 1.1.1.42). Catalysed by isocitrate dehydrogenase: ZZ6_0721.

## UDP-MurNAc biosynthesis, Fru-6P => UDP-MurNAc (module M00995, complete in this genome)
(1) D-Fructose 6-phosphate <=> D-Glucosamine 6-phosphate. L-Glutamine + D-Fructose 6-phosphate <=> L-Glutamate + D-Glucosamine 6-phosphate (R00768, EC 2.6.1.16). Catalysed by glutamine---fructose-6-phosphate transaminase (isomerizing): ZZ6_1146.
(2) D-Glucosamine 6-phosphate <=> alpha-D-Glucosamine 1-phosphate. alpha-D-Glucosamine 1-phosphate <=> D-Glucosamine 6-phosphate (R02060, EC 5.4.2.10). Catalysed by phosphoglucosamine mutase: ZZ6_0308.
(3) alpha-D-Glucosamine 1-phosphate <=> N-Acetyl-alpha-D-glucosamine 1-phosphate. Acetyl-CoA + alpha-D-Glucosamine 1-phosphate <=> CoA + N-Acetyl-alpha-D-glucosamine 1-phosphate (R05332, EC 2.3.1.157). Catalysed by bifunctional UDP-N-acetylglucosamine pyrophosphorylase / glucosamine-1-phosphate N-acetyltransferase: ZZ6_0768.
(4) N-Acetyl-alpha-D-glucosamine 1-phosphate <=> UDP-N-acetyl-alpha-D-glucosamine. UTP + N-Acetyl-alpha-D-glucosamine 1-phosphate <=> Diphosphate + UDP-N-acetyl-alpha-D-glucosamine (R00416, EC 2.7.7.23). Catalysed by bifunctional UDP-N-acetylglucosamine pyrophosphorylase / glucosamine-1-phosphate N-acetyltransferase: ZZ6_0768.
(5) UDP-N-acetyl-alpha-D-glucosamine <=> UDP-N-acetyl-3-(1-carboxyvinyl)-D-glucosamine. Phosphoenolpyruvate + UDP-N-acetyl-alpha-D-glucosamine <=> UDP-N-acetyl-3-(1-carboxyvinyl)-D-glucosamine + Orthophosphate (R00660, EC 2.5.1.7). Catalysed by UDP-N-acetylglucosamine 1-carboxyvinyltransferase: ZZ6_1393.
(6) UDP-N-acetyl-3-(1-carboxyvinyl)-D-glucosamine <=> UDP-N-acetylmuramate. UDP-N-acetylmuramate + NAD+ <=> UDP-N-acetyl-3-(1-carboxyvinyl)-D-glucosamine + NADH + H+ (R03191, EC 1.3.1.98). Catalysed by UDP-N-acetylmuramate dehydrogenase: ZZ6_0459. Alternatively: UDP-N-acetylmuramate + NADP+ <=> UDP-N-acetyl-3-(1-carboxyvinyl)-D-glucosamine + NADPH + H+ (R03192, EC 1.3.1.98). Catalysed by UDP-N-acetylmuramate dehydrogenase: ZZ6_0459.

## Tryptophan biosynthesis, chorismate => tryptophan (module M00023, complete in this genome)
(1) Chorismate <=> Anthranilate. Chorismate + Ammonia <=> Anthranilate + Pyruvate + H2O (R00985, EC 4.1.3.27). Catalysed by anthranilate synthase component I: ZZ6_0796; anthranilate synthase component II: ZZ6_1011. Alternatively: Chorismate + L-Glutamine <=> Anthranilate + Pyruvate + L-Glutamate (R00986, EC 4.1.3.27). Catalysed by anthranilate synthase component I: ZZ6_0796; anthranilate synthase component II: ZZ6_1011.
